One subsystem of Aliivibrio_sp_A20_bc64_testmultiplegenomes (TheMEMOLab/SalmonMicrobialGenomeAtlas_SMGA), a genome-scale metabolic model of an organism or community that the file does not name: 9 reactions and 11 genes.
The model file names no subsystems; reactions are grouped by the subsystem or pathway that their identifiers have in BiGG, VMH, KEGG or MetaCyc, so a group may be only a fragment of its pathway.

- 2 H2O + O2 → 2 Hydrogen peroxide in the cytosol. hydrogen peroxide hydrogen peroxide oxidoreductase (EC 1.11.1.21, 1.11.1.6), encoded by Aliivibrio_sp._A20_bc64__testmultiplegenomes.RAST.CDS.2770.
- 4 Hydroxy 2 oxoglutarate ⇌ Pyruvate + Glyoxylate in the cytosol. 4 hydroxy 2 oxoglutarate glyoxylate lyase pyruvate forming (EC 4.1.3.16, 4.1.3.42), encoded by (Aliivibrio_sp._A20_bc64__testmultiplegenomes.RAST.CDS.3035 or Aliivibrio_sp._A20_bc64__testmultiplegenomes.RAST.CDS.2131 or Aliivibrio_sp._A20_bc64__testmultiplegenomes.RAST.CDS.635 or Aliivibrio_sp._A20_bc64__testmultiplegenomes.RAST.CDS.2862) and (Aliivibrio_sp._A20_bc64__testmultiplegenomes.RAST.CDS.2131 or Aliivibrio_sp._A20_bc64__testmultiplegenomes.RAST.CDS.2862 or Aliivibrio_sp._A20_bc64__testmultiplegenomes.RAST.CDS.635 or Aliivibrio_sp._A20_bc64__testmultiplegenomes.RAST.CDS.3035).
- H+ + NADH + Glyoxylate → NAD+ + Glycolate in the cytosol. Glycolate NAD plus oxidoreductase (EC 1.1.1.26, 1.1.1.29, 1.1.99.14), encoded by Aliivibrio_sp._A20_bc64__testmultiplegenomes.RAST.CDS.889.
- Isocitrate → Glyoxylate + Succinate in the cytosol. isocitrate glyoxylate lyase succinate forming (EC 4.1.3.1), encoded by Aliivibrio_sp._A20_bc64__testmultiplegenomes.RAST.CDS.1314.
- H2O + 10-Formyltetrahydrofolate → H+ + Formate + 5,6,7,8-Tetrahydrofolate in the cytosol. 10 Formyltetrahydrofolate amidohydrolase (EC 3.5.1.10), encoded by Aliivibrio_sp._A20_bc64__testmultiplegenomes.RAST.CDS.1587.
- NAD+ + Formate → CO2 + NADH in the cytosol. Formate NAD plus oxidoreductase (EC 1.17.1.9, 1.2.1.2), encoded by Aliivibrio_sp._A20_bc64__testmultiplegenomes.RAST.CDS.1981.
- H2O + 2-Phosphoglycolate → Phosphate + Glycolate in the cytosol. 2 Phosphoglycolate phosphohydrolase (EC 3.1.3.18), encoded by Aliivibrio_sp._A20_bc64__testmultiplegenomes.RAST.CDS.1011.
- NAD+ + glyc_R ⇌ H+ + NADH + 2-Hydroxy-3-oxopropanoate in the cytosol. Glycerate NAD plus oxidoreductase (EC 1.1.1.60), encoded by Aliivibrio_sp._A20_bc64__testmultiplegenomes.RAST.CDS.4040.
- NADP+ + glyc_R ⇌ H+ + NADPH + 2-Hydroxy-3-oxopropanoate in the cytosol. Glycerate NADP plus oxidoreductase (EC 1.1.1.60), encoded by Aliivibrio_sp._A20_bc64__testmultiplegenomes.RAST.CDS.4040.

Subsystem: Glyoxylate and dicarboxylate metabolism